Fatty acid degradation in Streptococcus mitis (strain B6)
Subsystem of Path2Models BMID000000141410, a genome-scale metabolic model of Streptococcus mitis (strain B6). It holds 1 reaction and 2 genes.
The model assigns no subsystems; reactions are grouped by the KEGG pathway of their KEGG reaction, so a group may be only a fragment of its pathway. Arrows are two-way because the pipeline did not curate directions.

- H(+) + NADH(2-) + aldehyde ⇌ NAD(+) + a primary alcohol in the intracellular. primary_alcohol:NAD+ oxidoreductase (EC 1.1.1.1, 1.1.1.71), encoded by MetaCyc_GC91_1565_MONOMER or MetaCyc_GC91_1567_MONOMER. KEGG R00623, R07326.

Genes: MetaCyc_GC91_1565_MONOMER, MetaCyc_GC91_1567_MONOMER